AGORA 1.03 Staphylococcus intermedius ATCC 27335: Reactions with no subsystem
Organism: Staphylococcus intermedius ATCC 27335
3 reactions and 9 genes.

1. ATP synthase (four protons for one ATP) (ATPS4)
   ADP [cytosol] + 4 proton [extracellular space] + hydrogenphosphate [cytosol] -> ATP [cytosol] + Water [cytosol] + 3 proton [cytosol]
   Genes: unknown gene and g.31991.CDS.222 and unknown gene and g.31991.CDS.338 and unknown genes and g.31991.CDS.118 and g.31991.CDS.977 and g.31991.CDS.552

2. cytochrome oxidase bd (ubiquinol-8: 2 protons) (CYTBD)
   2 proton [cytosol] + 0.5 O2 [cytosol] + Ubiquinol-8 [cytosol] -> Water [cytosol] + 2 proton [extracellular space] + Ubiquinone-8 [cytosol]
   Genes: (g.31991.CDS.1488 or g.31991.CDS.219) and unknown genes and (g.31991.CDS.1613 or g.31991.CDS.354) and unknown gene

3. biomass098
   0.0079397 10-Formyltetrahydrofolate + 0.0079397 2-Demethylmenaquinone 8 + 0.0079397 5-Methyltetrahydrofolate + 0.0079397 acyl carrier protein + 0.0018061 Peptidoglycan polymer (n subunits) + 0.0079397 Adenosylcobalamin + 0.0018061 Anteisoheptadecanoyllipoteichoic acid (n=24), linked, unsubstituted + 0.0018061 Anteisoheptadecanoyllipoteichoic acid (n=24), linked, N-acetyl-D-glucosamine + 0.0018061 Anteisoheptadecanoyllipoteichoic acid (n=24), linked, D-alanine substituted + 0.0018061 Anteisoheptadecanoyllipoteichoic acid (n=24), linked, glucose substituted + 0.26756 L-alanine + 0.0079397 S-Adenosyl-L-methionine + 0.1934 L-argininium(1+) + 0.14833 L-asparagine + 0.14833 L-aspartate(1-) + 41.2914 ATP + 0.0079397 calcium(2+) + 0.0079397 Chloride + 0.0085871 cardiolipin (tetraoctadecanoyl, n-C18:0) + 0.0085871 cardiolipin (14-methyl-hexadecanoyl, anteiso-C17) + 0.0085871 cardiolipin (15-methyl-hexadecanoyl, iso-C17) + 0.0079397 Coenzyme A + 0.0079397 Co2+ + 0.026124 CTP + 0.0079397 Cu2+ + 0.056954 L-cysteine + 0.016756 dATP + 0.010121 dCTP + 0.010121 dGTP + DNA replication + 0.016756 dTTP + 0.0079397 Flavin adenine dinucleotide oxidized + 0.0079397 Fe2+ + 0.0079397 Fe3+ + 0.26101 L-glutamine + 0.26101 L-glutamate(1-) + 0.40933 Glycine + 0.0018061 glycerol teichoic acid (n=45), linked, unsubstituted + 0.0018061 glycerol teichoic acid (n=45), linked, D-ala substituted + 0.0018061 glycerol teichoic acid (n=45), linked, glucose substituted + 0.0079397 Reduced glutathione + 0.042403 GTP + 41.257 proton + 0.081948 L-histidine + 0.0018061 Isoheptadecanoyllipoteichoic acid (n=24), linked, unsubstituted + 0.0018061 Isoheptadecanoyllipoteichoic acid (n=24), linked, N-acetyl-D-glucosamine + 0.0018061 Isoheptadecanoyllipoteichoic acid (n=24), linked, D-alanine substituted + 0.0018061 Isoheptadecanoyllipoteichoic acid (n=24), linked, glucose substituted + 0.27043 L-isoleucine + 0.0079397 potassium + 0.34746 L-leucine + 0.3237 L-lysinium(1+) + 0.1135 L-methionine + 0.0079397 magnesium + 0.0079397 Mn2+ + 0.0079397 Menaquinone 8 + 0.0079397 Nicotinamide adenine dinucleotide + 0.0079397 Nicotinamide adenine dinucleotide phosphate + 0.0085871 phosphatidylethanolamine (dioctadecanoyl, n-C18:0) + 0.0085871 Phosphatidylethanolamine (14-methyl-hexadecanoyl, anteiso-C17) + 0.0085871 Phosphatidylethanolamine (15-methyl-hexadecanoyl, iso-C17) + 0.0085871 Phosphatidylglycerol (dioctadecanoyl, n-C18:0) + 0.0085871 Phosphatidylglycerol (14-methyl-hexadecanoyl, anteiso-C17) + 0.0085871 Phosphatidylglycerol (15-methyl-hexadecanoyl, iso-C17) + 0.17619 L-phenylalanine + 0.0079397 Protoheme + 0.16103 L-proline + Protein biosynthesis + 0.0079397 Putrescine + 0.0079397 Pyridoxal 5-phosphate + 0.0079397 Ubiquinone-8 + 0.0079397 Riboflavin + RNA transcription + 0.21675 L-serine + 0.0079397 Siroheme + 0.0079397 sulfate + 0.0079397 Spermidine + 0.0018061 Stearoyllipoteichoic acid (n=24), linked, unsubstituted + 0.0018061 Stearoyllipoteichoic acid (n=24), linked, N-acetyl-D-glucosamine + 0.0018061 Stearoyllipoteichoic acid (n=24), linked, D-alanine substituted + 0.0018061 Stearoyllipoteichoic acid (n=24), linked, glucose substituted + 0.0018061 minor teichoic acid (acetylgalactosamine glucose phosphate, n=30) + 0.0079397 5,6,7,8-Tetrahydrofolate + 0.0079397 Thiamine diphosphate + 0.18684 L-threonine + 0.054496 L-tryptophan + 0.11104 L-tyrosine + 0.0018061 Undecaprenyl diphosphate + 0.028225 UTP + 0.30772 L-valine + 0.0079397 Zinc -> 0.0072242 Peptidoglycan polymer (n-1 subunits) + 41.257 ADP + 0.0079397 apoprotein + Produced biomass + 0.0079397 Cobinamide + 0.0079397 5,6-Dimethylbenzimidazole + 45.354 Water + 41.2491 hydrogenphosphate + 0.1849 Diphosphate  (cytosol)

Genes: g.31991.CDS.222, g.31991.CDS.338, g.31991.CDS.118, g.31991.CDS.977, g.31991.CDS.552, g.31991.CDS.1488, g.31991.CDS.219, g.31991.CDS.1613, g.31991.CDS.354